One subsystem of Path2Models BMID000000141864, a genome-scale metabolic model of Maricaulis maris (strain MCS10): 15 reactions and 32 genes.
The model assigns no subsystems; reactions are grouped by the KEGG pathway of their KEGG reaction, so a group may be only a fragment of its pathway. Arrows are two-way because the pipeline did not curate directions.

1. L-Glutamate:ammonia ligase (ADP-forming), EC 6.3.1.2
   H(+) + L-glutamine zwitterion + ADP + phosphate ⇌ NH4(+) + ATP + L-glutamate  (intracellular)
   Genes: Mmar10_1330 or Mmar10_2917 or MetaCyc_GHNB_1354_MONOMER

2. L-Glutamate:NADP+ oxidoreductase (transaminating), EC 1.4.1.13
   H(+) + 2-oxoglutarate + L-glutamine zwitterion + NADPH ⇌ NADP(+) + 2 L-glutamate  (intracellular)
   Genes: Mmar10_0301 or Mmar10_0302 or Mmar10_2149 or Mmar10_2930 or MetaCyc_GHNB_307_MONOMER or MetaCyc_GHNB_308_MONOMER

3. L-glutamate:NAD+ oxidoreductase (transaminating), EC 1.4.1.14
   H(+) + NADH(2-) + 2-oxoglutarate + L-glutamine zwitterion ⇌ NAD(+) + 2 L-glutamate  (intracellular)
   Genes: Mmar10_0301 or Mmar10_0302 or Mmar10_2149 or Mmar10_2930

4. L-glutamate:NAD+ oxidoreductase (deaminating), EC 1.4.1.2, 1.4.1.3, 1.4.1.4
   H2O + NAD(+) + L-glutamate ⇌ H(+) + NADH(2-) + NH4(+) + 2-oxoglutarate  (intracellular)
   Genes: Mmar10_2930 or Mmar10_0301 or Mmar10_0302 or Mmar10_2149 or MetaCyc_GHNB_2983_MONOMER

5. L-Glutamate:NADP+ oxidoreductase (deaminating), EC 1.4.1.13, 1.4.1.2, 1.4.1.3, 1.4.1.4
   H2O + NADP(+) + L-glutamate ⇌ H(+) + NH4(+) + 2-oxoglutarate + NADPH  (intracellular)
   Genes: Mmar10_0301 or Mmar10_0302 or Mmar10_2149 or Mmar10_2930 or MetaCyc_GHNB_307_MONOMER or MetaCyc_GHNB_308_MONOMER

6. L-glutamate:ferredoxin oxidoreductase (transaminating), EC 1.4.7.1
   2 H(+) + 2 reduced ferredoxin + 2-oxoglutarate + L-glutamine zwitterion ⇌ 2 oxidized ferredoxin + 2 L-glutamate  (intracellular)
   Genes: MetaCyc_GHNB_3057_MONOMER

7. nitrite:ferredoxin oxidoreductase, EC 1.7.7.2
   nitrite + 2 oxidized ferredoxin + H2O ⇌ 2 reduced ferredoxin + nitrate  (intracellular)
   Genes: Mmar10_2703 or Mmar10_2704 or Mmar10_2705 or Mmar10_2706

8. nitrite:acceptor oxidoreductase, EC 1.7.99.4
   nitrite + H2O + an oxidized electron acceptor ⇌ nitrate + AH2  (intracellular)
   Genes: Mmar10_2703 or Mmar10_2704 or Mmar10_2705 or Mmar10_2706 or MetaCyc_GHNB_2755_MONOMER or MetaCyc_GHNB_2757_MONOMER or MetaCyc_GHNB_2758_MONOMER

9. nitrite:NAD+ oxidoreductase, EC 1.17.3.2, 1.7.1.1, 1.7.1.2
   H(+) + NADH(2-) + nitrate ⇌ nitrite + H2O + NAD(+)  (intracellular)
   Genes: Mmar10_2703 or Mmar10_2704 or Mmar10_2705 or Mmar10_2706

10. ethylnitronate:oxygen 2-oxidoreductase (nitrite-forming), EC 1.13.12.16
   H(+) + nitrite + H2O + flavin mononucleotide + acetaldehyde ⇌ FMNH2 + nitroethane + dioxygen  (intracellular)
   Genes: Mmar10_1056

11. nitrite:NADP+ oxidoreductase, EC 1.7.1.1, 1.7.1.2, 1.7.1.3
   H(+) + nitrate + NADPH ⇌ nitrite + H2O + NADP(+)  (intracellular)
   Genes: Mmar10_2703 or Mmar10_2704 or Mmar10_2705 or Mmar10_2706

12. Nitrite reductase (NAD(P)H), EC 1.7.1.4
   5 H(+) + nitrite + 3 NADPH ⇌ NH4(+) + 2 H2O + 3 NADP(+)  (intracellular)
   Genes: MetaCyc_GHNB_351_MONOMER

13. Nitrile aminohydrolase, EC 3.5.5.1, 3.5.5.2, 3.5.5.5, 3.5.5.7
   2 H2O + a nitrile ⇌ NH4(+) + fatty acid anion  (intracellular)
   Genes: Mmar10_1113 or MetaCyc_GHNB_377_MONOMER or MetaCyc_GHNB_1488_MONOMER or MetaCyc_GHNB_2311_MONOMER or MetaCyc_GHNB_1135_MONOMER

14. Carbon-dioxide:ammonia ligase (ADP-forming,carbamate-phosphorylating), EC 6.3.4.16
   3 H(+) + carbamoyl phosphate(2-) + 2 ADP + phosphate ⇌ CO(2) + NH4(+) + H2O + 2 ATP  (intracellular)
   Genes: MetaCyc_GHNB_1760_MONOMER or MetaCyc_GHNB_1782_MONOMER or MetaCyc_GHNB_2181_MONOMER

15. carbonate hydro-lyase (carbon-dioxide-forming), EC 1.6.5.4, 4.2.1.1
   H(+) + bicarbonate ⇌ CO(2) + H2O  (intracellular)
   Genes: Mmar10_1165 or Mmar10_2700 or MetaCyc_GHNB_1189_MONOMER or MetaCyc_GHNB_2752_MONOMER

Subsystem: Nitrogen metabolism